Fatty acid oxidation in Edwardsiella tarda ATCC 23685
Subsystem of AGORA2 Edwardsiella tarda ATCC 23685, a genome-scale metabolic model of Edwardsiella tarda ATCC 23685, version 2.01. It holds 11 reactions and 6 genes.

1. acetyl-CoA C-acyltransferase (butanoyl-CoA) (r) (ACACT2r), EC 2.3.1.16
   Acetyl-CoA + Butanoyl-CoA <=> 3-Oxohexanoyl-CoA + CoA  (cytosol)
   Genes: 500638.3.peg.1108 or 500638.3.peg.1108

2. acetyl-CoA C-acyltransferase (hexanoyl-CoA) (r) (ACACT3r), EC 2.3.1.16
   Acetyl-CoA + Hexanoyl-CoA (n-C6:0CoA) <=> 3-Oxooctanoyl-CoA + CoA  (cytosol)
   Genes: 500638.3.peg.1108

3. acetyl-CoA C-acyltransferase (octanoyl-CoA) (r) (ACACT4r), EC 2.3.1.16
   Acetyl-CoA + Octanoyl-CoA (n-C8:0CoA) <=> 3-Oxodecanoyl-CoA + CoA  (cytosol)
   Genes: 500638.3.peg.1108

4. acetyl-CoA C-acyltransferase (decanoyl-CoA) (r) (ACACT5r), EC 2.3.1.16
   Acetyl-CoA + Decanoyl-CoA (n-C10:0CoA) <=> 3-Oxododecanoyl-CoA + CoA  (cytosol)
   Genes: 500638.3.peg.1108

5. acetyl-CoA C-acyltransferase (dodecanoyl-CoA) (r) (ACACT6r), EC 2.3.1.16
   Acetyl-CoA + Dodecanoyl-CoA (n-C12:0CoA) <=> 3-Oxotetradecanoyl-CoA + CoA  (cytosol)
   Genes: 500638.3.peg.1108

6. acetyl-CoA C-acyltransferase (tetradecanoyl-CoA) (r) (ACACT7r), EC 2.3.1.16
   Acetyl-CoA + Tetradecanoyl-CoA (n-C14:0CoA) <=> 3-oxopalmitoyl-CoA(4-) + CoA  (cytosol)
   Genes: 500638.3.peg.1108

7. Acetyl Coenzyme A Carboxylase (ACCOAC), EC 6.4.1.2
   Acetyl-CoA + ATP + Bicarbonate => ADP + H+ + Malonyl-CoA + phosphate  (cytosol)
   Genes: 500638.3.peg.1707

8. Malonyl Coenzyme A-Acp Transacylase (MCOATA), EC 2.3.1.85
   acyl carrier protein + Malonyl-CoA <=> CoA + Malonyl-[acyl-carrier protein]  (cytosol)
   Genes: 500638.3.peg.1169

9. Acetyl Coenzyme A Acp Transacylase (ACOATA), EC 2.3.1.38
   acyl carrier protein + Acetyl-CoA <=> Acetyl-ACP + CoA  (cytosol)
   Genes: 500638.3.peg.1166 and 500638.3.peg.1170

10. Butyrobetainyl-CoA conversion to crotonobetainyl-CoA (BBTCOAOX)
   gamma-butyrobetainyl-CoA + NAD+ <=> crotonobetainyl-CoA + H+ + NADH  (cytosol)

11. crotonobetainyl-CoA: carnitine CoA transferase (CRNCBCT), EC 2.8.3.21
   L-Carnitine + crotonobetainyl-CoA <=> L-Carnitinyl-CoA + crotonobetaine  (cytosol)
   Genes: 500638.3.peg.1821

Genes: 500638.3.peg.1108, 500638.3.peg.1707, 500638.3.peg.1166, 500638.3.peg.1170, 500638.3.peg.1821, 500638.3.peg.1169